One subsystem of Path2Models BMID000000140947, a genome-scale metabolic model of Francisella tularensis subsp. mediasiatica (strain FSC147): 1 reaction and 1 gene.
The model assigns no subsystems; reactions are grouped by the KEGG pathway of their KEGG reaction, so a group may be only a fragment of its pathway. Arrows are two-way because the pipeline did not curate directions.

reaction | equation | compartment | EC | gene rule | PMID
alanine racemase | D-alanine zwitterion <=> L-alanine zwitterion | intracellular | 5.1.1.1 | FTM_1271 | -

Subsystem: D-Alanine metabolism